One subsystem of AGORA2 Acinetobacter baumannii AB 2008 23 07 01 7, a genome-scale metabolic model of Acinetobacter baumannii AB 2008 23 07 01 7, version 2.01: 13 reactions and 8 genes.

1. Cobinamide adenyltransferase, EC 2.5.1.17
   ATP + Cobinamide + H+ ⇌ Adenosyl cobinamide + triphosphate(5-)  (cytosol)

2. Adenosyl cobinamide kinase, EC 2.7.1.156
   Adenosyl cobinamide + ATP → Adenosyl cobinamide phosphate + ADP + H+  (cytosol)
   Genes: Acinetobacter_baumannii_AB_2008_23_07_01_7__.RAST.CDS.2214

3. Adenosyl cobinamide phosphate guanyltransferase, EC 2.7.1.156
   Adenosyl cobinamide phosphate + GTP + H+ → Adenosine-GDP-cobinamide + Diphosphate  (cytosol)
   Genes: 1221262.3.1655_35.peg

4. Adenosylcobalamin 5-phosphate synthase, EC 3.1.3.73
   Adenosine-GDP-cobinamide + N1-(alpha-D-ribosyl)-5,6-dimethylbenzimidazole → Adenosylcobalamin + GMP + H+  (cytosol)
   Genes: 1221262.3.1651_37.peg

5. Adenosyl cobinamide kinase (GTP), EC 2.7.1.156
   Adenosyl cobinamide + GTP → Adenosyl cobinamide phosphate + GDP + H+  (cytosol)
   Genes: Acinetobacter_baumannii_AB_2008_23_07_01_7__.RAST.CDS.2214

6. Oxygen Independent coproporphyrinogen-III oxidase, EC 1.3.99.22
   2 S-Adenosyl-L-methionine + Coproporphyrinogen III → 2 CO2 + 2 5-Deoxyadenosine + 2 L-methionine + Protoporphyrinogen IX  (cytosol)

7. protoporphyrinogen oxidase (anaerobic), EC 1.3.3.4
   3 Fumarate + Protoporphyrinogen IX → Protoporphyrin + 3 Succinate  (cytosol)

8. cob(I)yrinic acid a,c-diamide adenosyltransferase, EC 2.5.1.17
   ATP + Cob(I)yrinate a,c diamide + H+ → Adenosyl cobyrinate diamide + triphosphate(5-)  (cytosol)
   Genes: 1221262.3.2533_30.peg

9. alpha-ribazole 5-phosphate phosphatase, EC 3.1.3.-
   N1-(5-Phospho-alpha-D-ribosyl)-5,6-dimethylbenzimidazole + H2O → phosphate + N1-(alpha-D-ribosyl)-5,6-dimethylbenzimidazole  (cytosol)
   Genes: Acinetobacter_baumannii_AB_2008_23_07_01_7__.RAST.CDS.3282 or Acinetobacter_baumannii_AB_2008_23_07_01_7__.RAST.CDS.2212

10. S adenosyl L methionine uroporphyrinogen III C methyltransferase
   S-Adenosyl-L-methionine + Uroporphyrinogen III ⇌ S-Adenosyl-L-homocysteine + H+ + Precorrin 1  (cytosol)
   Genes: Acinetobacter_baumannii_AB_2008_23_07_01_7__.RAST.CDS.1901

11. S adenosyl L methionine precorrin 1 C methyltransferase
   S-Adenosyl-L-methionine + Precorrin 1 ⇌ S-Adenosyl-L-homocysteine + dihydrosirohydrochlorin  (cytosol)
   Genes: Acinetobacter_baumannii_AB_2008_23_07_01_7__.RAST.CDS.1901

12. sirohydrochlorin dehydrogenase (NAD), EC 1.3.1.76, 2.1.1.107
   dihydrosirohydrochlorin + NAD+ → H+ + NADH + sirohydrochlorin  (cytosol)
   Genes: 1221262.3.1911_1_2.peg or 1221262.3.1911_1_2.peg

13. sirohydrochlorin ferrochelatase, EC 2.1.1.107, 1.3.1.76, 4.99.1.4
   Fe2+ + sirohydrochlorin → 3 H+ + Siroheme  (cytosol)
   Genes: Acinetobacter_baumannii_AB_2008_23_07_01_7__.RAST.CDS.1901

Subsystem: Vitamin B12 metabolism